One subsystem of AGORA2 Klebsiella pneumoniae UHKPC 52, a genome-scale metabolic model of Klebsiella pneumoniae UHKPC 52, version 2.01: 210 reactions and 92 genes (part 1 of 2).
Reactions are grouped by the subsystem they have in other AGORA2 strains.

reaction | equation | compartment | EC | gene rule | PMID
2-Acyl-1-(1-alkenyl)-sn-glycero-3-phosphate hydrolase | 2-Acyl-1-(1-Alkenyl)-Sn-Glycero-3-Phosphate + H2O <=> 1-Alkenyl-2-acylglycerol + 2 H+ + phosphate | cytoplasm | - | WP_002911505.1 | -
CDPcholine:1-alkenyl-2-acylglycerol cholinephosphotransferase | 1-Alkenyl-2-acylglycerol + CDPcholine <=> Choline plasmalogen + CMP + H+ | cytoplasm | - | WP_004144121.1 | -
Acetyl-CoA:1-alkyl-sn-glycero-3-phosphate 2-O-acetyltransferase | 1-alkyl-sn-glycerol 3-phosphate(1-) + Acetyl-CoA + H+ <=> 2-Acetyl-1-alkyl-sn-glycero-3-phosphate + CoA | cytoplasm | - | WP_002901491.1 or Y974_RS23760 or Y974_RS25005 or WP_002902981.1 | -
14-methyl-hexa-decanoyl-ACP[acyl-carrier-protein] transferase | 14-methyl-hexa-decanoyl-ACP + CoA <=> acyl carrier protein + fa12coa,Anteiso-C17:0 CoA Anteisoheptadecanoyl-CoA | cytoplasm | 2.3.1.180 | Y974_RS25655 or Y974_RS23460 or WP_002899289.1 | -
2-methylbutanoyl-CoA[acyl-carrier-protein] transferase | 2-methylbutanoyl-CoA(4-) + acyl carrier protein <=> 2-methylbutanoyl-ACP,2-methylbutyryl-ACP + CoA | cytoplasm | 2.3.1.180 | WP_002899289.1 or Y974_RS23460 or Y974_RS25655 | -
12-methyl-tetra-decanoyl-ACP[acyl-carrier-protein] transferase | 12-methyl-tetra-decanoyl-ACP + CoA <=> acyl carrier protein + fa4coa,Anteiso-C15:0 CoA Anteisopentadecanoyl-CoA | cytoplasm | 2.3.1.180 | Y974_RS25655 or Y974_RS23460 or WP_002899289.1 | -
2-methylpropionyl-CoA[acyl-carrier-protein] transferase | acyl carrier protein + isobutyryl-CoA(4-) <=> 2-methylpropionyl-ACP,isobutyryl-ACP + CoA | cytoplasm | 2.3.1.180 | Y974_RS23460 or WP_002899289.1 or Y974_RS25655 | -
14-methyl-pentadecanoyl-ACP[acyl-carrier-protein] transferase | 14-methyl-pentadecanoyl-ACP + CoA <=> acyl carrier protein + fa6coa,Iso-C16:0 CoA Isohexadecanoyl-CoA | cytoplasm | 2.3.1.180 | Y974_RS25655 or WP_002899289.1 or Y974_RS23460 | -
15-methyl-hexa-decanoyl-ACP[acyl-carrier-protein] transferase | 15-methyl-hexa-decanoyl-ACP + CoA <=> acyl carrier protein + fa11coa, Iso-C17:0 CoA Isoheptadecanoyl-CoA | cytoplasm | 2.3.1.180 | Y974_RS25655 or WP_002899289.1 or Y974_RS23460 | -
13-methyl-tetra-decanoyl-ACP[acyl-carrier-protein] transferase | 13-methyl-tetra-decanoyl-ACP + CoA <=> acyl carrier protein + fa3coa,Iso-C15:0 CoA Isopentadecanoyl-CoA | cytoplasm | 2.3.1.180 | WP_002899289.1 or Y974_RS23460 or Y974_RS25655 | -
12-methyl-tridecanoyl-ACP[acyl-carrier-protein] transferase | 12-methyl-tridecanoyl-ACP + CoA <=> acyl carrier protein + fa1coa,Iso-C14:0 CoA Isotetradecanoyl-CoA | cytoplasm | 2.3.1.180 | Y974_RS25655 or Y974_RS23460 or WP_002899289.1 | -
3-methylbutanoyl-CoA[acyl-carrier-protein] transferase | acyl carrier protein + Isovaleryl-CoA <=> 3-methylbutanoyl-ACP,isovaleryl-ACP + CoA | cytoplasm | 2.3.1.180 | Y974_RS25655 or Y974_RS23460 or WP_002899289.1 | -
hexadecanoyl-ACP[acyl-carrier-protein] transferase | CoA + Palmitoyl-ACP (n-C16:0ACP) <=> acyl carrier protein + Palmitoyl-CoA (n-C16:0CoA) | cytoplasm | 2.3.1.180 | WP_002899289.1 or Y974_RS23460 or Y974_RS25655 | -
stearyl-ACP[acyl-carrier-protein] transferase | CoA + Octadecanoyl-ACP (n-C18:0ACP) <=> acyl carrier protein + Stearoyl-CoA (n-C18:0CoA) | cytoplasm | 2.3.1.180 | Y974_RS25655 or WP_002899289.1 or Y974_RS23460 | -
tetradecanoyl-ACP[acyl-carrier-protein] transferase | CoA + Myristoyl-ACP (n-C14:0ACP) <=> acyl carrier protein + Tetradecanoyl-CoA (n-C14:0CoA) | cytoplasm | 2.3.1.180 | Y974_RS25655 or Y974_RS23460 or WP_002899289.1 | -
myristoyl-1-acylglycerol-3-phosphate O-acyltransferase | 1-tetradecanoyl-sn-glycerol 3-phosphate + Tetradecanoyl-CoA (n-C14:0CoA) => CoA + 1,2-ditetradecanoyl-sn-glycerol 3-phosphate | cytoplasm | 2.3.1.51 | Y974_RS13980 or WP_002916826.1 | -
CDP-diacylglycerol synthetase (n-C14:0) | CTP + H+ + 1,2-ditetradecanoyl-sn-glycerol 3-phosphate => CDP-1,2-ditetradecanoylglycerol + Diphosphate | cytoplasm | 2.7.7.41 | WP_002889318.1 or Y974_RS05900 | -
CDP-Diacylglycerol pyrophostatase (n-C14:0) | CDP-1,2-ditetradecanoylglycerol + H2O => CMP + 2 H+ + 1,2-ditetradecanoyl-sn-glycerol 3-phosphate | cytoplasm | 3.6.1.26 | Y974_RS11060 | -
Phosphatidylglycerol synthase (n-C14:0) | CDP-1,2-ditetradecanoylglycerol + Glycerol 3-phosphate => CMP + H+ + Phosphatidylglycerophosphate (ditetradecanoyl, n-C14:0) | cytoplasm | 2.7.8.5 | Y974_RS19220 or WP_002911537.1 | -
phosphatidylglycerol phosphate phosphatase (n-C14:0) | H2O + Phosphatidylglycerophosphate (ditetradecanoyl, n-C14:0) => Phosphatidylglycerol (ditetradecanoyl, n-C14:0) + phosphate | cytoplasm | 3.1.3.27 | Y974_RS04965 or WP_004191729.1 or Y974_RS24730 or WP_002901779.1 | -
myristoyl-cardiolipin synthase | 2 Phosphatidylglycerol (ditetradecanoyl, n-C14:0) <=> cardiolipin (tetratetradecanoyl, n-C14:0) + Glycerol | cytoplasm | 2.7.8.- | Y974_RS20310 or Y974_RS02410 | -
palmitoyl-cardiolipin synthase | 2 Phosphatidylglycerol (dihexadecanoyl, n-C16:0) <=> cardiolipin (tetrahexadecanoyl, n-C16:0) + Glycerol | cytoplasm | 2.7.8.- | Y974_RS20310 or Y974_RS02410 | -
stearoyl-cardiolipin synthase | 2 Phosphatidylglycerol (dioctadecanoyl, n-C18:0) <=> cardiolipin (tetraoctadecanoyl, n-C18:0) + Glycerol | cytoplasm | 2.7.8.- | Y974_RS20310 or Y974_RS02410 | -
anteisopentadecanoyl-cardiolipin synthase | 2 Phosphatidylglycerol (12-methyl-tetradecanoyl, anteiso-C15) <=> cardiolipin (12-methyl-tetradecanoyl, anteiso-C15) + Glycerol | cytoplasm | 2.7.8.- | Y974_RS20310 or Y974_RS02410 | -
anteisoheptadecanoyl-cardiolipin synthase | 2 Phosphatidylglycerol (14-methyl-hexadecanoyl, anteiso-C17) <=> cardiolipin (14-methyl-hexadecanoyl, anteiso-C17) + Glycerol | cytoplasm | 2.7.8.- | Y974_RS20310 or Y974_RS02410 | -
isotetradecanoyl-cardiolipin synthase | 2 Phosphatidylglycerol (12-methyltridecanoyl, iso-C14) <=> cardiolipin (12-methyl-tridecanoyl, iso-C14) + Glycerol | cytoplasm | 2.7.8.- | Y974_RS02410 or Y974_RS20310 | -
isopentadecanoyl-cardiolipin synthase | 2 Phosphatidylglycerol (13-methyltetradecanoyl, iso-C15) <=> cardiolipin (13-methyl-tetradecanoyl, iso-C15) + Glycerol | cytoplasm | 2.7.8.- | Y974_RS02410 or Y974_RS20310 | -
isohexadecanoyl-cardiolipin synthase | 2 Phosphatidylglycerol (14-methylpentadecanoyl, iso-C16) <=> cardiolipin (14-methyl-pentadecanoyl, iso-C16) + Glycerol | cytoplasm | 2.7.8.- | Y974_RS02410 or Y974_RS20310 | -
isoheptadecanoyl-cardiolipin synthase | 2 Phosphatidylglycerol (15-methyl-hexadecanoyl, iso-C17) <=> cardiolipin (15-methyl-hexadecanoyl, iso-C17) + Glycerol | cytoplasm | 2.7.8.- | Y974_RS02410 or Y974_RS20310 | -
Glycerol dehydratase | Glycerol => 3-Hydroxypropanal + H2O | cytoplasm | 4.2.1.30 | WP_002917670.1 | -
Glycerol dehydrogenase | Glycerol + NAD+ => glycerone + H+ + NADH | cytoplasm | 1.1.1.6 | Y974_RS28775 or Y974_RS03350 or Y974_RS13680 or Y974_RS09935 or WP_004146274.1 or WP_002917681.1 or WP_004146274.1 or WP_002917681.1 or Y974_RS28775 or Y974_RS03350 or Y974_RS13680 or Y974_RS09935 | -
dihydroxyacetone kinase | ATP + glycerone => ADP + Dihydroxyacetone phosphate + H+ | cytoplasm | 2.7.1.29 | Y974_RS13655 | -
Alkaline Phosphatase | Dihydroxyacetone phosphate + H2O => glycerone + phosphate | cytoplasm | 3.1.3.1 | WP_002904861.1 or WP_002902516.1 or Y974_RS05180 or WP_002904854.1 or WP_004232385.1 or WP_004151530.1 or WP_002895889.1 | -
Glycerol-3-Phosphate Dehydrogenase (NAD) | Glycerol 3-phosphate + NAD+ <=> Dihydroxyacetone phosphate + H+ + NADH | cytoplasm | 1.1.1.94 | Y974_RS11330 or Y974_RS11330 | -
Acyl-CoA:glycerone-phosphate O-acyltransferase | Acyl coenzyme A + Dihydroxyacetone phosphate <=> 1-acylglycerone 3-phosphate(2-) + CoA + H+ | cytoplasm | - | WP_004146576.1 or Y974_RS09175 | -
Glycerol hydro-lyase | Glycerol <=> H2O + (S)-lactaldehyde | cytoplasm | 4.2.1.30 | WP_002917670.1 | -
Glycerol Kinase | ATP + Glycerol => ADP + Glycerol 3-phosphate + H+ | cytoplasm | 2.7.1.30 | WP_002922944.1 or Y974_RS11040 | -
glycerol-3-phosphate acyltransferase (C12:0) | Dodecanoyl-ACP (n-C12:0ACP) + Glycerol 3-phosphate => 1-acyl-sn-glycerol 3-phosphate(2-) + acyl carrier protein | cytoplasm | 2.3.1.15 | Y974_RS09000 or WP_002916866.1 or (Y974_RS13840 and Y974_RS25665) | -
1-tetradecanoyl-sn-glycerol 3-phosphate O-acyltransferase (n-C12:0) | 1-acyl-sn-glycerol 3-phosphate(2-) + Dodecanoyl-ACP (n-C12:0ACP) => acyl carrier protein + 1,2-didodecanoyl-sn-glycerol 3-phosphate | cytoplasm | 2.3.1.51 | WP_002916826.1 or Y974_RS13980 | -
CDP-diacylglycerol synthetase (n-C12:0) | CTP + H+ + 1,2-didodecanoyl-sn-glycerol 3-phosphate => CDP-1,2-didodecanoylglycerol + Diphosphate | cytoplasm | 2.7.7.41 | WP_002889318.1 or Y974_RS05900 | -
CDP-Diacylglycerol pyrophostatase (n-C12:0) | CDP-1,2-didodecanoylglycerol + H2O => CMP + 2 H+ + 1,2-didodecanoyl-sn-glycerol 3-phosphate | cytoplasm | 3.6.1.26 | Y974_RS11060 | -
Phosphatidylglycerol synthase (n-C12:0) | CDP-1,2-didodecanoylglycerol + Glycerol 3-phosphate => CMP + H+ + Phosphatidylglycerophosphate (didodecanoyl, n-C12:0) | cytoplasm | 2.7.8.5 | WP_002911537.1 or Y974_RS19220 | -
phosphatidylglycerol phosphate phosphatase (n-C14:0) | H2O + Phosphatidylglycerophosphate (didodecanoyl, n-C12:0) => Phosphatidylglycerol (didodecanoyl, n-C12:0) + phosphate | cytoplasm | 3.1.3.27 | Y974_RS04965 or WP_004191729.1 or Y974_RS24730 or WP_002901779.1 | -
Phosphatidylserine syntase (n-C12:0) | CDP-1,2-didodecanoylglycerol + L-serine => CMP + H+ + phosphatidylserine (didodecanoyl, n-C12:0) | cytoplasm | 2.7.8.8 | Y974_RS16685 | -
Phosphatidylserine decarboxylase (n-C12:0) | H+ + phosphatidylserine (didodecanoyl, n-C12:0) => CO2 + phosphatidylethanolamine (didodecanoyl, n-C12:0) | cytoplasm | 4.1.1.65 | Y974_RS08350 | -
Lysophospholipase L1 (2-acylglycerophosphotidate, n-C12:0) | 1-acyl-sn-glycerol 3-phosphate(2-) + H2O => laurate + Glycerol 3-phosphate + H+ | cytoplasm | 3.1.1.5 | Y974_RS09535 or WP_002883412.1 | -
glycerol-3-phosphate acyltransferase (C14:0) | Glycerol 3-phosphate + Myristoyl-ACP (n-C14:0ACP) => 1-tetradecanoyl-sn-glycerol 3-phosphate + acyl carrier protein | cytoplasm | 2.3.1.15 | WP_002916866.1 or Y974_RS09000 or (Y974_RS25665 and Y974_RS13840) | -
1-tetradecanoyl-sn-glycerol 3-phosphate O-acyltransferase (n-C14:0) | 1-tetradecanoyl-sn-glycerol 3-phosphate + Myristoyl-ACP (n-C14:0ACP) => acyl carrier protein + 1,2-ditetradecanoyl-sn-glycerol 3-phosphate | cytoplasm | 2.3.1.51 | WP_002916826.1 or Y974_RS13980 | -
Lysophospholipase L1 (2-acylglycerophosphotidate, n-C14:0) | 1-tetradecanoyl-sn-glycerol 3-phosphate + H2O => Glycerol 3-phosphate + H+ + tetradecanoate (n-C14:0) | cytoplasm | 3.1.1.5 | WP_002883412.1 or Y974_RS09535 | -
glycerol-3-phosphate acyltransferase (C14:1) | Glycerol 3-phosphate + cis-tetradec-7-enoyl-[acyl-carrier protein] (n-C14:1) => 1-tetradec-7-enoyl-sn-glycerol 3-phosphate + acyl carrier protein | cytoplasm | 2.3.1.15 | WP_002916866.1 or Y974_RS09000 or (Y974_RS13840 and Y974_RS25665) | -
1-tetradec-7-enoyl-sn-glycerol 3-phosphate O-acyltransferase (n-C14:1) | 1-tetradec-7-enoyl-sn-glycerol 3-phosphate + cis-tetradec-7-enoyl-[acyl-carrier protein] (n-C14:1) => acyl carrier protein + 1,2-ditetradec-7-enoyl-sn-glycerol 3-phosphate | cytoplasm | 2.3.1.51 | Y974_RS13980 or WP_002916826.1 | -
CDP-diacylglycerol synthetase (n-C14:1) | CTP + H+ + 1,2-ditetradec-7-enoyl-sn-glycerol 3-phosphate => CDP-1,2-ditetradec-7-enoylglycerol + Diphosphate | cytoplasm | 2.7.7.41 | WP_002889318.1 or Y974_RS05900 | -
CDP-Diacylglycerol pyrophostatase (n-C14:1) | CDP-1,2-ditetradec-7-enoylglycerol + H2O => CMP + 2 H+ + 1,2-ditetradec-7-enoyl-sn-glycerol 3-phosphate | cytoplasm | 3.6.1.26 | Y974_RS11060 | -
Phosphatidylglycerol synthase (n-C14:1) | CDP-1,2-ditetradec-7-enoylglycerol + Glycerol 3-phosphate => CMP + H+ + Phosphatidylglycerophosphate (ditetradec-7-enoyl, n-C14:1) | cytoplasm | 2.7.8.5 | WP_002911537.1 or Y974_RS19220 | -
phosphatidylglycerol phosphate phosphatase (n-C14:1) | H2O + Phosphatidylglycerophosphate (ditetradec-7-enoyl, n-C14:1) => Phosphatidylglycerol (ditetradec-7-enoyl, n-C14:1) + phosphate | cytoplasm | 3.1.3.27 | Y974_RS04965 or WP_004191729.1 or WP_002901779.1 or Y974_RS24730 | -
Phosphatidylserine syntase (n-C14:1) | CDP-1,2-ditetradec-7-enoylglycerol + L-serine => CMP + H+ + phosphatidylserine (ditetradec-7-enoyl, n-C14:1) | cytoplasm | 2.7.8.8 | Y974_RS16685 | -
Phosphatidylserine decarboxylase (n-C14:1) | H+ + phosphatidylserine (ditetradec-7-enoyl, n-C14:1) => CO2 + phosphatidylethanolamine (ditetradec-7-enoyl, n-C14:1) | cytoplasm | 4.1.1.65 | Y974_RS08350 | -
Lysophospholipase L1 (2-acylglycerophosphotidate, n-C14:1) | 1-tetradec-7-enoyl-sn-glycerol 3-phosphate + H2O => Glycerol 3-phosphate + H+ + tetradecenoate (n-C14:1) | cytoplasm | 3.1.1.5 | Y974_RS09535 or WP_002883412.1 | -
glycerol-3-phosphate acyltransferase (C16:0) | Glycerol 3-phosphate + Palmitoyl-ACP (n-C16:0ACP) => 1-hexadecanoyl-sn-glycerol 3-phosphate + acyl carrier protein | cytoplasm | 2.3.1.15 | Y974_RS09000 or WP_002916866.1 or (Y974_RS13840 and Y974_RS25665) | -
palmitoyl-1-acylglycerol-3-phosphate O-acyltransferase | 1-hexadecanoyl-sn-glycerol 3-phosphate + Palmitoyl-CoA (n-C16:0CoA) => CoA + 1,2-dihexadecanoyl-sn-glycerol 3-phosphate | cytoplasm | 2.3.1.51 | Y974_RS13980 or WP_002916826.1 | -
CDP-diacylglycerol synthetase (n-C16:0) | CTP + H+ + 1,2-dihexadecanoyl-sn-glycerol 3-phosphate => CDP-1,2-dihexadecanoylglycerol + Diphosphate | cytoplasm | 2.7.7.41 | WP_002889318.1 or Y974_RS05900 | -
CDP-Diacylglycerol pyrophostatase (n-C16:0) | CDP-1,2-dihexadecanoylglycerol + H2O => CMP + 2 H+ + 1,2-dihexadecanoyl-sn-glycerol 3-phosphate | cytoplasm | 3.6.1.26 | Y974_RS11060 | -
Phosphatidylglycerol synthase (n-C16:0) | CDP-1,2-dihexadecanoylglycerol + Glycerol 3-phosphate => CMP + H+ + Phosphatidylglycerophosphate (dihexadecanoyl, n-C16:0) | cytoplasm | 2.7.8.5 | Y974_RS19220 or WP_002911537.1 | -
phosphatidylglycerol phosphate phosphatase (n-C16:0) | H2O + Phosphatidylglycerophosphate (dihexadecanoyl, n-C16:0) => Phosphatidylglycerol (dihexadecanoyl, n-C16:0) + phosphate | cytoplasm | 3.1.3.27 | WP_004191729.1 or Y974_RS04965 or WP_002901779.1 or Y974_RS24730 | -
Phosphatidylserine syntase (n-C16:0) | CDP-1,2-dihexadecanoylglycerol + L-serine => CMP + H+ + phosphatidylserine (dihexadecanoyl, n-C16:0) | cytoplasm | 2.7.8.8 | Y974_RS16685 | -
Phosphatidylserine decarboxylase (n-C16:0) | H+ + phosphatidylserine (dihexadecanoyl, n-C16:0) => CO2 + phosphatidylethanolamine (dihexadecanoyl, n-C16:0) | cytoplasm | 4.1.1.65 | Y974_RS08350 | -
1-hexadecanoyl-sn-glycerol 3-phosphate O-acyltransferase (n-C16:0) | 1-hexadecanoyl-sn-glycerol 3-phosphate + Palmitoyl-ACP (n-C16:0ACP) => acyl carrier protein + 1,2-dihexadecanoyl-sn-glycerol 3-phosphate | cytoplasm | 2.3.1.51 | WP_002916826.1 or Y974_RS13980 | -
Lysophospholipase L1 (2-acylglycerophosphotidate, n-C16:0) | 1-hexadecanoyl-sn-glycerol 3-phosphate + H2O => Glycerol 3-phosphate + H+ + Hexadecanoate (n-C16:0) | cytoplasm | 3.1.1.5 | Y974_RS09535 or WP_002883412.1 | -
glycerol-3-phosphate acyltransferase (C16:1) | Glycerol 3-phosphate + cis-hexadec-9-enoyl-[acyl-carrier protein] (n-C16:1) => 1-hexadec-9-enoyl-sn-glycerol 3-phosphate + acyl carrier protein | cytoplasm | 2.3.1.15 | Y974_RS09000 or WP_002916866.1 or (Y974_RS13840 and Y974_RS25665) | -
1-hexadec-7-enoyl-sn-glycerol 3-phosphate O-acyltransferase (n-C16:1) | 1-hexadec-9-enoyl-sn-glycerol 3-phosphate + cis-hexadec-9-enoyl-[acyl-carrier protein] (n-C16:1) => acyl carrier protein + 1,2-dihexadec-9-enoyl-sn-glycerol 3-phosphate | cytoplasm | 2.3.1.51 | WP_002916826.1 or Y974_RS13980 | -
CDP-diacylglycerol synthetase (n-C16:1) | CTP + H+ + 1,2-dihexadec-9-enoyl-sn-glycerol 3-phosphate => CDP-1,2-dihexadec-9-enoylglycerol + Diphosphate | cytoplasm | 2.7.7.41 | WP_002889318.1 or Y974_RS05900 | -
CDP-Diacylglycerol pyrophostatase (n-C16:1) | CDP-1,2-dihexadec-9-enoylglycerol + H2O => CMP + 2 H+ + 1,2-dihexadec-9-enoyl-sn-glycerol 3-phosphate | cytoplasm | 3.6.1.26 | Y974_RS11060 | -
Phosphatidylglycerol synthase (n-C16:1) | CDP-1,2-dihexadec-9-enoylglycerol + Glycerol 3-phosphate => CMP + H+ + Phosphatidylglycerophosphate (dihexadec-9-enoyl, n-C16:1) | cytoplasm | 2.7.8.5 | Y974_RS19220 or WP_002911537.1 | -
phosphatidylglycerol phosphate phosphatase (n-C16:1) | H2O + Phosphatidylglycerophosphate (dihexadec-9-enoyl, n-C16:1) => Phosphatidylglycerol (dihexadec-9-enoyl, n-C16:1) + phosphate | cytoplasm | 3.1.3.27 | WP_004191729.1 or Y974_RS04965 or WP_002901779.1 or Y974_RS24730 | -
Phosphatidylserine syntase (n-C16:1) | CDP-1,2-dihexadec-9-enoylglycerol + L-serine => CMP + H+ + phosphatidylserine (dihexadec-9-enoyl, n-C16:1) | cytoplasm | 2.7.8.8 | Y974_RS16685 | -
Phosphatidylserine decarboxylase (n-C16:1) | H+ + phosphatidylserine (dihexadec-9-enoyl, n-C16:1) => CO2 + phosphatidylethanolamine (dihexadec-9enoyl, n-C16:1) | cytoplasm | 4.1.1.65 | Y974_RS08350 | -
Lysophospholipase L1 (2-acylglycerophosphotidate, n-C16:1) | 1-hexadec-9-enoyl-sn-glycerol 3-phosphate + H2O => Glycerol 3-phosphate + H+ + Hexadecenoate (n-C16:1) | cytoplasm | 3.1.1.5 | WP_002883412.1 or Y974_RS09535 | -
glycerol-3-phosphate acyltransferase (C18:0) | Glycerol 3-phosphate + Octadecanoyl-ACP (n-C18:0ACP) => 1-octadecanoyl-sn-glycerol 3-phosphate + acyl carrier protein | cytoplasm | 2.3.1.15 | WP_002916866.1 or Y974_RS09000 or (Y974_RS25665 and Y974_RS13840) | -
stearoyl-1-acylglycerol-3-phosphate O-acyltransferase | 1-octadecanoyl-sn-glycerol 3-phosphate + Stearoyl-CoA (n-C18:0CoA) => CoA + 1,2-dioctadecanoyl-sn-glycerol 3-phosphate | cytoplasm | 2.3.1.51 | WP_002916826.1 or Y974_RS13980 | -
CDP-diacylglycerol synthetase (n-C18:0) | CTP + H+ + 1,2-dioctadecanoyl-sn-glycerol 3-phosphate => CDP-1,2-dioctadecanoylglycerol + Diphosphate | cytoplasm | 2.7.7.41 | Y974_RS05900 or WP_002889318.1 | -
CDP-Diacylglycerol pyrophostatase (n-C18:0) | CDP-1,2-dioctadecanoylglycerol + H2O => CMP + 2 H+ + 1,2-dioctadecanoyl-sn-glycerol 3-phosphate | cytoplasm | 3.6.1.26 | Y974_RS11060 | -
Phosphatidylglycerol synthase (n-C18:0) | CDP-1,2-dioctadecanoylglycerol + Glycerol 3-phosphate => CMP + H+ + Phosphatidylglycerophosphate (dioctadecanoyl, n-C18:0) | cytoplasm | 2.7.8.5 | WP_002911537.1 or Y974_RS19220 | -
phosphatidylglycerol phosphate phosphatase (n-C18:0) | H2O + Phosphatidylglycerophosphate (dioctadecanoyl, n-C18:0) => Phosphatidylglycerol (dioctadecanoyl, n-C18:0) + phosphate | cytoplasm | 3.1.3.27 | WP_004191729.1 or Y974_RS04965 or Y974_RS24730 or WP_002901779.1 | -
Phosphatidylserine syntase (n-C18:0) | CDP-1,2-dioctadecanoylglycerol + L-serine => CMP + H+ + phosphatidylserine (dioctadecanoyl, n-C18:0) | cytoplasm | 2.7.8.8 | Y974_RS16685 | -
Phosphatidylserine decarboxylase (n-C18:0) | H+ + phosphatidylserine (dioctadecanoyl, n-C18:0) => CO2 + phosphatidylethanolamine (dioctadecanoyl, n-C18:0) | cytoplasm | 4.1.1.65 | Y974_RS08350 | -
1-octadecanoyl-sn-glycerol 3-phosphate O-acyltransferase (n-C18:0) | 1-octadecanoyl-sn-glycerol 3-phosphate + Octadecanoyl-ACP (n-C18:0ACP) => acyl carrier protein + 1,2-dioctadecanoyl-sn-glycerol 3-phosphate | cytoplasm | 2.3.1.51 | WP_002916826.1 or Y974_RS13980 | -
Lysophospholipase L1 (2-acylglycerophosphotidate, n-C18:0) | 1-octadecanoyl-sn-glycerol 3-phosphate + H2O => Glycerol 3-phosphate + H+ + octadecanoate (n-C18:0) | cytoplasm | 3.1.1.5 | Y974_RS09535 or WP_002883412.1 | -
glycerol-3-phosphate acyltransferase (C18:1) | Glycerol 3-phosphate + cis-octadec-11-enoyl-[acyl-carrier protein] (n-C18:1) => 1-octadec-11-enoyl-sn-glycerol 3-phosphate + acyl carrier protein | cytoplasm | 2.3.1.15 | WP_002916866.1 or Y974_RS09000 or (Y974_RS25665 and Y974_RS13840) | -
1-octadec-7-enoyl-sn-glycerol 3-phosphate O-acyltransferase (n-C18:1) | 1-octadec-11-enoyl-sn-glycerol 3-phosphate + cis-octadec-11-enoyl-[acyl-carrier protein] (n-C18:1) => acyl carrier protein + 1,2-dioctadec-11-enoyl-sn-glycerol 3-phosphate | cytoplasm | 2.3.1.51 | Y974_RS13980 or WP_002916826.1 | -
CDP-diacylglycerol synthetase (n-C18:1) | CTP + H+ + 1,2-dioctadec-11-enoyl-sn-glycerol 3-phosphate => CDP-1,2-dioctadec-11-enoylglycerol + Diphosphate | cytoplasm | 2.7.7.41 | WP_002889318.1 or Y974_RS05900 | -
CDP-Diacylglycerol pyrophostatase (n-C18:1) | CDP-1,2-dioctadec-11-enoylglycerol + H2O => CMP + 2 H+ + 1,2-dioctadec-11-enoyl-sn-glycerol 3-phosphate | cytoplasm | 3.6.1.26 | Y974_RS11060 | -
Phosphatidylglycerol synthase (n-C18:1) | CDP-1,2-dioctadec-11-enoylglycerol + Glycerol 3-phosphate => CMP + H+ + Phosphatidylglycerophosphate (dioctadec-11-enoyl, n-C18:1) | cytoplasm | 2.7.8.5 | Y974_RS19220 or WP_002911537.1 | -
phosphatidylglycerol phosphate phosphatase (n-C18:1) | H2O + Phosphatidylglycerophosphate (dioctadec-11-enoyl, n-C18:1) => Phosphatidylglycerol (dioctadec-11-enoyl, n-C18:1) + phosphate | cytoplasm | 3.1.3.27 | Y974_RS04965 or WP_004191729.1 or Y974_RS24730 or WP_002901779.1 | -
Phosphatidylserine syntase (n-C18:1) | CDP-1,2-dioctadec-11-enoylglycerol + L-serine => CMP + H+ + phosphatidylserine (dioctadec-11-enoyl, n-C18:1) | cytoplasm | 2.7.8.8 | Y974_RS16685 | -
Phosphatidylserine decarboxylase (n-C18:1) | H+ + phosphatidylserine (dioctadec-11-enoyl, n-C18:1) => CO2 + phosphatidylethanolamine (dioctadec-11-enoyl, n-C18:1) | cytoplasm | 4.1.1.65 | Y974_RS08350 | -
Lysophospholipase L1 (2-acylglycerophosphotidate, n-C18:1) | 1-octadec-11-enoyl-sn-glycerol 3-phosphate + H2O => Glycerol 3-phosphate + H+ + octadecenoate (n-C18:1) | cytoplasm | 3.1.1.5 | Y974_RS09535 or WP_002883412.1 | -
anteisopentadecanoyl-glycerol-3-phosphate O-acyltransferase | fa4coa,Anteiso-C15:0 CoA Anteisopentadecanoyl-CoA + Glycerol 3-phosphate + H+ => 1-anteisopentadecanoyl-sn-glycerol 3-phosphate (12-methyl-tetradecanoyl, anteiso-C15) + CoA | cytoplasm | 2.3.1.15 | WP_002916866.1 or Y974_RS09000 or (Y974_RS25665 and Y974_RS13840) | -
anteisopentadecanoyl-1-acylglycerol-3-phosphate O-acyltransferase | 1-anteisopentadecanoyl-sn-glycerol 3-phosphate (12-methyl-tetradecanoyl, anteiso-C15) + fa4coa,Anteiso-C15:0 CoA Anteisopentadecanoyl-CoA => CoA + H+ + 1,2-dianteisopentadecanoyl-sn-glycerol 3-phosphate (12-methyl-tetradecanoyl, anteiso-C15) | cytoplasm | 2.3.1.51 | WP_002916826.1 or Y974_RS13980 | -
anteisopentadecanoyl-phosphatidate cytidylyltransferase | CTP + H+ + 1,2-dianteisopentadecanoyl-sn-glycerol 3-phosphate (12-methyl-tetradecanoyl, anteiso-C15) => CDP-1,2-dianteisopentadecanoylglycerol (12-methyl-tetradecanoyl, anteiso-C15) + Diphosphate | cytoplasm | 2.7.7.41 | Y974_RS05900 or WP_002889318.1 | -
anteisopentadecanoyl-CDPdiacylglycerolsn-glycerol-3-phosphate 3-phosphatidyltransferase | CDP-1,2-dianteisopentadecanoylglycerol (12-methyl-tetradecanoyl, anteiso-C15) + Glycerol 3-phosphate => CMP + H+ + Phosphatidylglycerophosphate (12-methyl-tetradecanoyl, anteiso-C15) | cytoplasm | 2.7.8.5 | Y974_RS19220 or WP_002911537.1 | -
anteisopentadecanoyl-Phosphatidylglycerophosphate phosphohydrolase | H2O + Phosphatidylglycerophosphate (12-methyl-tetradecanoyl, anteiso-C15) => Phosphatidylglycerol (12-methyl-tetradecanoyl, anteiso-C15) + phosphate | cytoplasm | 3.1.3.27 | WP_004191729.1 or Y974_RS04965 or Y974_RS24730 or WP_002901779.1 | -
anteisopentadecanoyl-CDPdiacylglycerol-serine O-phosphatidyltransferase | CDP-1,2-dianteisopentadecanoylglycerol (12-methyl-tetradecanoyl, anteiso-C15) + L-serine => CMP + H+ + Phosphatidylserine (12-methyl-tetradecanoyl, anteiso-C15) | cytoplasm | 2.7.8.8 | Y974_RS16685 | -
anteisopentadecanoyl-phosphatidylserine decarboxylase | H+ + Phosphatidylserine (12-methyl-tetradecanoyl, anteiso-C15) => CO2 + Phosphatidylethanolamine (12-methyl-tetradecanoyl, anteiso-C15) | cytoplasm | 4.1.1.65 | Y974_RS08350 | -
anteisoheptadecanoyl-glycerol-3-phosphate O-acyltransferase | fa12coa,Anteiso-C17:0 CoA Anteisoheptadecanoyl-CoA + Glycerol 3-phosphate => 1-anteisoheptadecanoyl-sn-glycerol 3-phosphate (14-methyl-hexadecanoyl, anteiso-C17) + CoA | cytoplasm | 2.3.1.15 | Y974_RS09000 or WP_002916866.1 or (Y974_RS25665 and Y974_RS13840) | -
anteisoheptadecanoyl-1-acylglycerol-3-phosphate O-acyltransferase | 1-anteisoheptadecanoyl-sn-glycerol 3-phosphate (14-methyl-hexadecanoyl, anteiso-C17) + fa12coa,Anteiso-C17:0 CoA Anteisoheptadecanoyl-CoA => CoA + 1,2-dianteisoheptadecanoyl-sn-glycerol 3-phosphate (14-methyl-hexadecanoyl, anteiso-C17) | cytoplasm | 2.3.1.51 | Y974_RS13980 or WP_002916826.1 | -
anteisoheptadecanoyl-phosphatidate cytidylyltransferase | CTP + H+ + 1,2-dianteisoheptadecanoyl-sn-glycerol 3-phosphate (14-methyl-hexadecanoyl, anteiso-C17) => CDP-1,2-dianteisoheptadecanoylglycerol (14-methyl-hexadecanoyl, anteiso-C17) + Diphosphate | cytoplasm | 2.7.7.41 | WP_002889318.1 or Y974_RS05900 | -
anteisoheptadecanoyl-CDPdiacylglycerolsn-glycerol-3-phosphate 3-phosphatidyltransferase | CDP-1,2-dianteisoheptadecanoylglycerol (14-methyl-hexadecanoyl, anteiso-C17) + Glycerol 3-phosphate => CMP + H+ + Phosphatidylglycerophosphate (14-methyl-hexadecanoyl, anteiso-C17) | cytoplasm | 2.7.8.5 | Y974_RS19220 or WP_002911537.1 | -
anteisoheptadecanoyl-Phosphatidylglycerophosphate phosphohydrolase | H2O + Phosphatidylglycerophosphate (14-methyl-hexadecanoyl, anteiso-C17) => Phosphatidylglycerol (14-methyl-hexadecanoyl, anteiso-C17) + phosphate | cytoplasm | 3.1.3.27 | WP_004191729.1 or Y974_RS04965 or Y974_RS24730 or WP_002901779.1 | -

Subsystem: Glycerophospholipid metabolism